One subsystem of AGORA 1.03 Streptococcus sanguinis SK36, a genome-scale metabolic model of Streptococcus sanguinis SK36: 30 reactions and 28 genes.

1. Cobinamide adenyltransferase, EC 2.5.1.17
   ATP + Cobinamide + proton ⇌ Adenosyl cobinamide + triphosphate(5-)  (cytosol)
   Genes: unknown gene

2. Adenosyl cobinamide kinase, EC 2.7.1.156
   Adenosyl cobinamide + ATP → Adenosyl cobinamide phosphate + ADP + proton  (cytosol)
   Genes: g.1182.peg.1078

3. Adenosyl cobinamide phosphate guanyltransferase, EC 2.7.7.62
   Adenosyl cobinamide phosphate + GTP + proton → Adenosine-GDP-cobinamide + Diphosphate  (cytosol)
   Genes: 388919.8.peg.439

4. Adenosylcobalamin 5-phosphate synthase, EC 2.7.8.26
   Adenosine-GDP-cobinamide + N1-(alpha-D-ribosyl)-5,6-dimethylbenzimidazole → Adenosylcobalamin + GMP + proton  (cytosol)
   Genes: 388919.8.peg.440

5. Adenosyl cobinamide kinase (GTP)
   Adenosyl cobinamide + GTP → Adenosyl cobinamide phosphate + GDP + proton  (cytosol)
   Genes: g.1182.peg.1078

6. precorrin-6A reductase, EC 1.3.1.54
   cobalt-precorrin 6 + proton + Nicotinamide adenine dinucleotide phosphate - reduced → cobalt-dihydro-precorrin 6 + Nicotinamide adenine dinucleotide phosphate  (cytosol)
   Genes: 388919.8.peg.423

7. precorrin-6Y C5,15-methyltransferase (decarboxylating), EC 2.1.1.132
   2 S-Adenosyl-L-methionine + cobalt-dihydro-precorrin 6 → 2 S-Adenosyl-L-homocysteine + carbon dioxide + cobalt-precorrin 8 + proton  (cytosol)
   Genes: 388919.8.peg.419

8. S adenosyl L methionine precorrin 1 C methyltransferase
   S-Adenosyl-L-methionine + Precorrin 1 ⇌ S-Adenosyl-L-homocysteine + dihydrosirohydrochlorin  (cytosol)
   Genes: g.1182.peg.1837

9. S adenosyl L methionine uroporphyrinogen III C methyltransferase
   S-Adenosyl-L-methionine + Uroporphyrinogen III ⇌ S-Adenosyl-L-homocysteine + proton + Precorrin 1  (cytosol)
   Genes: g.1182.peg.1837

10. precorrin-2 C20-methyltransferase, EC 2.1.1.130
   S-Adenosyl-L-methionine + dihydrosirohydrochlorin → S-Adenosyl-L-homocysteine + proton + Precorrin 3 A  (cytosol)
   Genes: g.1182.peg.1585

11. sirohydrochlorin cobaltochelatase, EC 4.99.1.3
   Co2+ + dihydrosirohydrochlorin → cobalt-precorrin 2 + 3 proton  (cytosol)
   Genes: 388919.8.peg.425

12. precorrin-2 C20-methyltransferase, EC 2.1.1.151
   S-Adenosyl-L-methionine + cobalt-precorrin 2 → S-Adenosyl-L-homocysteine + cobalt-precorrin 3 + proton  (cytosol)
   Genes: g.1182.peg.1585

13. precorrin-3B C17-methyltransferase, EC 2.1.1.131
   S-Adenosyl-L-methionine + cobalt-precorrin 3 → S-Adenosyl-L-homocysteine + cobalt-precorrin 4  (cytosol)
   Genes: g.1182.peg.1519

14. precorrin-4 C11-methyltransferase, EC 2.1.1.133
   S-Adenosyl-L-methionine + cobalt-precorrin 4 → S-Adenosyl-L-homocysteine + cobalt-precorrin 5 + proton  (cytosol)
   Genes: g.1182.peg.1301

15. Precorrin-5 C1-methyltransferase, step 1
   cobalt-precorrin 5 + Water → acetaldehyde + Cobalt-precorrin-5b + proton  (cytosol)
   Genes: g.1182.peg.1685

16. precorrin-8X methylmutase, EC 5.4.99.60
   cobalt-precorrin 8 ⇌ Cobyrinate  (cytosol)
   Genes: 388919.8.peg.415 or 388919.8.peg.416

17. Cob(II)yrinate a,c-diamide synthase (glutamine-hydrolysing)
   2 ATP + Cobyrinate + 2 L-glutamine + Water → 2 ADP + Cob(II)yrinate a,c diamide + 2 L-glutamate(1-) + proton + Diphosphate  (cytosol)
   Genes: 388919.8.peg.413

18. cob(II)yrinic acid a,c-diamide reductase
   2 Cob(II)yrinate a,c diamide + Nicotinamide adenine dinucleotide - reduced → 2 Cob(I)yrinate a,c diamide + proton + Nicotinamide adenine dinucleotide  (cytosol)
   Genes: 388919.8.peg.432 or 388919.8.peg.462 or 388919.8.peg.487

19. cob(I)yrinic acid a,c-diamide adenosyltransferase, EC 2.5.1.17
   ATP + Cob(I)yrinate a,c diamide + proton → Adenosyl cobyrinate diamide + triphosphate(5-)  (cytosol)
   Genes: 388919.8.peg.432 or 388919.8.peg.462 or 388919.8.peg.487

20. adenosylcobyric acid synthase (glutamine-hydrolysing), EC 6.3.5.10
   Adenosyl cobyrinate diamide + 4 ATP + 4 L-glutamine + 4 Water → adenosyl-cobyric acid + 4 ADP + 4 L-glutamate(1-) + 4 proton + 4 hydrogenphosphate  (cytosol)
   Genes: 388919.8.peg.431

21. adenosylcobinamide-phosphate synthase, EC 6.3.1.10
   adenosyl-cobyric acid + 1-Aminopropan-2-ol + ATP → Adenosyl cobinamide + ADP + proton + hydrogenphosphate  (cytosol)
   Genes: g.1182.peg.1040

22. adenosylcobinamide-phosphate synthase, EC 6.3.1.10
   adenosyl-cobyric acid + D-1-Aminopropan-2-ol O-phosphate + ATP → Adenosyl cobinamide phosphate + ADP + proton + hydrogenphosphate  (cytosol)
   Genes: 388919.8.peg.414

23. precorrin-3B C17-methyltransferase, EC 2.1.1.131
   S-Adenosyl-L-methionine + Precorrin 3B → S-Adenosyl-L-homocysteine + 3 proton + Precorrin 4  (cytosol)
   Genes: g.1182.peg.1519

24. precorrin-4 C11-methyltransferase, EC 2.1.1.133
   S-Adenosyl-L-methionine + Precorrin 4 → S-Adenosyl-L-homocysteine + proton + Precorrin 5  (cytosol)
   Genes: g.1182.peg.1301

25. precorrin-6Y C5,15-methyltransferase (decarboxylating), EC 2.1.1.132
   2 S-Adenosyl-L-methionine + Precorrin 6B → 2 S-Adenosyl-L-homocysteine + carbon dioxide + 2 proton + Precorrin 8  (cytosol)
   Genes: g.1182.peg.1444 or g.1182.peg.1325

26. precorrin-8X methylmutase, EC 5.4.99.61
   proton + Precorrin 8 → Hydrogenobyrinate  (cytosol)
   Genes: (g.1182.peg.1066 or g.1182.peg.1059) or g.1182.peg.915

27. alpha-ribazole 5-phosphate phosphatase, EC 3.1.3.73
   N1-(5-Phospho-alpha-D-ribosyl)-5,6-dimethylbenzimidazole + Water → hydrogenphosphate + N1-(alpha-D-ribosyl)-5,6-dimethylbenzimidazole  (cytosol)
   Genes: g.1182.peg.1156

28. sirohydrochlorin cobaltochelatase, irreversible
   Co2+ + sirohydrochlorin → cobalt-precorrin 2 + proton  (cytosol)
   Genes: g.1182.peg.1307

29. sirohydrochlorin ferrochelatase, EC 4.99.1.4
   Fe2+ + sirohydrochlorin → 3 proton + Siroheme  (cytosol)
   Genes: g.1182.peg.1307

30. threonine-phosphate decarboxylase
   proton + L-Threonine O-3-phosphate → D-1-Aminopropan-2-ol O-phosphate + carbon dioxide  (cytosol)
   Genes: g.1182.peg.1430

Subsystem: Vitamin B12 metabolism